# Biosynthesis of cofactors - Streptomyces sp. CMC78
KEGG pathway stcm01240
Organism: Streptomyces sp. CMC78 (Prokaryotes > Bacteria > Actinomycetota > Streptomyces)
The steps and any description are KEGG's general ones. This genome's genes are matched to them by orthology.
Only part of this genome's gene assignments is listed here.
Class: Pathway map

## Heme biosynthesis, plants and bacteria, glutamate => heme (module M00121, complete in this genome)
1) L-Glutamate => L-Glutamyl-tRNA(Glu). tRNA(Glu) + L-Glutamate + ATP <=> L-Glutamyl-tRNA(Glu) + Diphosphate + AMP (R05578, EC 6.1.1.17). Catalysed by glutamyl-tRNA synthetase: gltX (SCMC78_17150).
2) L-Glutamyl-tRNA(Glu) => (S)-4-Amino-5-oxopentanoate. Reaction R04109.
3) (S)-4-Amino-5-oxopentanoate => 5-Aminolevulinate. Reaction R02272.
4) 5-Aminolevulinate => Porphobilinogen. 2 5-Aminolevulinate <=> Porphobilinogen + 2 H2O (R00036, EC 4.2.1.24). Catalysed by porphobilinogen synthase: hemB (SCMC78_41810).
5) Porphobilinogen => Hydroxymethylbilane. 4 Porphobilinogen + H2O <=> Hydroxymethylbilane + 4 Ammonia (R00084, EC 2.5.1.61). Catalysed by hydroxymethylbilane synthase: hemC_1 (SCMC78_37780), hemC_2 (SCMC78_41790).
6) Hydroxymethylbilane => Uroporphyrinogen III. Reaction R03165.
7) Uroporphyrinogen III => Coproporphyrinogen III. Uroporphyrinogen III <=> Coproporphyrinogen III + 4 CO2 (R03197, EC 4.1.1.37). Catalysed by uroporphyrinogen decarboxylase: hemE (SCMC78_12750).
8) Coproporphyrinogen III => Protoporphyrinogen IX. Reaction R03220 or R06895.
9) Protoporphyrinogen IX => Protoporphyrin. Protoporphyrinogen IX + 3 Oxygen <=> Protoporphyrin + 3 Hydrogen peroxide (R03222, EC 1.3.3.4). Catalysed by protoporphyrinogen/coproporphyrinogen III oxidase: hemG (SCMC78_12720).
10) Protoporphyrin => Heme. Reaction R00310.

## Lipoic acid biosynthesis, plants and bacteria, octanoyl-ACP => dihydrolipoyl-E2/H (module M00881, complete in this genome)
1) Octanoyl-[acp] => [Lipoyl-carrier protein E2]-N6-octanoyl-L-lysine. Octanoyl-[acp] + Lipoyl-carrier protein E2 <=> [Lipoyl-carrier protein E2]-N6-octanoyl-L-lysine + Acyl-carrier protein (R12427, EC 2.3.1.181). Catalysed by lipoyl(octanoyl) transferase: lipB (SCMC78_55590).
2) [Lipoyl-carrier protein E2]-N6-octanoyl-L-lysine => Enzyme N6-(dihydrolipoyl)lysine. [Lipoyl-carrier protein E2]-N6-octanoyl-L-lysine + [Fe-S] cluster scaffold protein carrying a [4Fe-4S]2+ cluster + 2 S-Adenosyl-L-methionine + 2 Reduced [2Fe-2S] ferredoxin + 8 H+ <=> Enzyme N6-(dihydrolipoyl)lysine + [Fe-S] cluster scaffold protein + 2 Hydrogen sulfide + 4 Fe2+ + 2 L-Methionine + 2 5'-Deoxyadenosine + 2 Oxidized [2Fe-2S] ferredoxin (R12423, EC 2.8.1.8). Catalysed by lipoyl synthase: lipA (SCMC78_55580).
3) From the substrate of step 1: Octanoyl-[acp] => [Glycine cleavage system H]-N6-octanoyl-L-lysine. Octanoyl-[acp] + Glycine cleavage system H <=> [Glycine cleavage system H]-N6-octanoyl-L-lysine + Acyl-carrier protein (R12428, EC 2.3.1.181). Catalysed by lipoyl(octanoyl) transferase: lipB.
4) [Glycine cleavage system H]-N6-octanoyl-L-lysine => Dihydrolipoylprotein. [Glycine cleavage system H]-N6-octanoyl-L-lysine + [Fe-S] cluster scaffold protein carrying a [4Fe-4S]2+ cluster + 2 S-Adenosyl-L-methionine + 2 Reduced [2Fe-2S] ferredoxin + 8 H+ <=> Dihydrolipoylprotein + [Fe-S] cluster scaffold protein + 2 Hydrogen sulfide + 4 Fe2+ + 2 L-Methionine + 2 5'-Deoxyadenosine + 2 Oxidized [2Fe-2S] ferredoxin (R12424, EC 2.8.1.8). Catalysed by lipoyl synthase: lipA.

## Coenzyme A biosynthesis, pantothenate => CoA (module M00120, complete in this genome)
1) Pantothenate => D-4'-Phosphopantothenate. ATP + Pantothenate <=> ADP + D-4'-Phosphopantothenate (R03018, EC 2.7.1.33). Catalysed by type I pantothenate kinase: coaA (SCMC78_26360).
2) D-4'-Phosphopantothenate => (R)-4'-Phosphopantothenoyl-L-cysteine. Reaction R04230 or R04231.
3) (R)-4'-Phosphopantothenoyl-L-cysteine => Pantetheine 4'-phosphate. Reaction R03269.
4) Pantetheine 4'-phosphate => Dephospho-CoA. ATP + Pantetheine 4'-phosphate <=> Diphosphate + Dephospho-CoA (R03035, EC 2.7.7.3). Catalysed by pantetheine-phosphate adenylyltransferase: coaD (SCMC78_16930).
5) Dephospho-CoA => CoA. ATP + Dephospho-CoA <=> ADP + CoA (R00130, EC 2.7.1.24). Catalysed by dephospho-CoA kinase: coaE (SCMC78_58030).

## Adenine ribonucleotide biosynthesis, IMP => ADP,ATP (module M00049, complete in this genome)
1) IMP => N6-(1,2-Dicarboxyethyl)-AMP. Reaction R01135.
2) N6-(1,2-Dicarboxyethyl)-AMP => AMP. N6-(1,2-Dicarboxyethyl)-AMP <=> Fumarate + AMP (R01083, EC 4.3.2.2). Catalysed by adenylosuccinate lyase: purB (SCMC78_66180).
3) AMP => ADP. Reaction R00127 or R00333.
4) ADP => ATP. ATP + NDP <=> ADP + Nucleoside triphosphate (R00331, EC 2.7.4.6). Catalysed by nucleoside-diphosphate kinase: ndk (SCMC78_51140).

## Siroheme biosynthesis, glutamyl-tRNA => siroheme (module M00846, partly present)
1) L-Glutamyl-tRNA(Glu) => (S)-4-Amino-5-oxopentanoate. Reaction R04109.
2) (S)-4-Amino-5-oxopentanoate => 5-Aminolevulinate. Reaction R02272.
3) 5-Aminolevulinate => Porphobilinogen. Reaction R00036 (hemB), as in step 4 of module M00121.
4) Porphobilinogen => Hydroxymethylbilane. Reaction R00084 (hemC_1, hemC_2), as in step 5 of module M00121.
5) Hydroxymethylbilane => Uroporphyrinogen III. Reaction R03165.
6) Uroporphyrinogen III => Precorrin 2. 2 S-Adenosyl-L-methionine + Uroporphyrinogen III <=> 2 S-Adenosyl-L-homocysteine + Precorrin 2 (R03194, EC 2.1.1.107). Catalysed by uroporphyrin-III C-methyltransferase / precorrin-2 dehydrogenase / sirohydrochlorin ferrochelatase: cobA (SCMC78_63570).
7) Precorrin 2 => Sirohydrochlorin. Precorrin 2 + NAD+ <=> Sirohydrochlorin + NADH + H+ (R03947, EC 1.3.1.76). Catalysed by uroporphyrin-III C-methyltransferase / precorrin-2 dehydrogenase / sirohydrochlorin ferrochelatase: cobA.
8) Sirohydrochlorin => Siroheme. Siroheme + 2 H+ <=> Fe2+ + Sirohydrochlorin (R02864, EC 4.99.1.4). Catalysed by uroporphyrin-III C-methyltransferase / precorrin-2 dehydrogenase / sirohydrochlorin ferrochelatase: cobA.

## Pyrimidine ribonucleotide biosynthesis, UMP => UDP/UTP,CDP/CTP (module M00052, partly present)
1) UMP <=> UDP. ATP + UMP <=> ADP + UDP (R00158, EC 2.7.4.22). Catalysed by uridylate kinase: pyrH (SCMC78_16510).
2) UDP <=> UTP. ATP + UDP <=> ADP + UTP (R00156, EC 2.7.4.6). Catalysed by nucleoside-diphosphate kinase: ndk.
3) UTP => CTP. Reaction R00571 or R00573.
4) CTP <=> CDP. ATP + CDP <=> ADP + CTP (R00570, EC 2.7.4.6). Catalysed by nucleoside-diphosphate kinase: ndk.

## NAD biosynthesis, aspartate => quinolinate => NAD (module M00115, partly present)
1) L-Aspartate => Iminoaspartate. Reaction R00481 or R07410 or R07407.
2) Iminoaspartate => Quinolinate. Quinolinate + 2 H2O + Orthophosphate <=> Iminoaspartate + Glycerone phosphate (R04292, EC 2.5.1.72). Catalysed by quinolinate synthase: nadA (SCMC78_56020).
3) Quinolinate => Nicotinate D-ribonucleotide. Nicotinate D-ribonucleotide + Diphosphate + CO2 <=> Quinolinate + 5-Phospho-alpha-D-ribose 1-diphosphate (R03348, EC 2.4.2.19). Catalysed by nicotinate-nucleotide pyrophosphorylase (carboxylating): nadC (SCMC78_41340).
4) Nicotinate D-ribonucleotide => Deamino-NAD+. ATP + Nicotinate D-ribonucleotide <=> Diphosphate + Deamino-NAD+ (R03005, EC 2.7.7.18). Catalysed by nicotinate-nucleotide adenylyltransferase: nadD (SCMC78_51480).
5) Deamino-NAD+ => NAD+. Reaction R00189 or R00257.

## Pantothenate biosynthesis, valine/L-aspartate => pantothenate (module M00119, partly present)
1) L-Valine <=> 3-Methyl-2-oxobutanoic acid. L-Valine + 2-Oxoglutarate <=> 3-Methyl-2-oxobutanoic acid + L-Glutamate (R01214, EC 2.6.1.42). Catalysed by branched-chain amino acid aminotransferase: SCMC78_17740.
2) 3-Methyl-2-oxobutanoic acid => 2-Dehydropantoate. 5,10-Methylenetetrahydrofolate + 3-Methyl-2-oxobutanoic acid + H2O <=> Tetrahydrofolate + 2-Dehydropantoate (R01226, EC 2.1.2.11). Catalysed by 3-methyl-2-oxobutanoate hydroxymethyltransferase: panB (SCMC78_54880).
3) 2-Dehydropantoate => (R)-Pantoate. Reaction R02472.
4) New starting compound: L-Aspartate => beta-Alanine. Reaction R00489.
5) (R)-Pantoate + beta-Alanine => Pantothenate. ATP + (R)-Pantoate + beta-Alanine <=> AMP + Diphosphate + Pantothenate (R02473, EC 6.3.2.1). Catalysed by pantoate--beta-alanine ligase: panC (SCMC78_41320).

## Further reactions
  Cobalt-precorrin 4 => Cobalt-precorrin 5A. Cobalt-precorrin 4 + S-Adenosyl-L-methionine <=> Cobalt-precorrin 5A + S-Adenosyl-L-homocysteine (R05810, EC 2.1.1.271). Catalysed by precorrin-4/cobalt-precorrin-4 C11-methyltransferase: cobM (SCMC78_34290).
  Precorrin 3A => Precorrin 3B. Precorrin 3A + Oxygen + NADH + H+ <=> Precorrin 3B + NAD+ + H2O (R05217, EC 1.14.13.83). Catalysed by precorrin-3B synthase: cobG (SCMC78_37910).
  Precorrin 4 => Precorrin 5. S-Adenosyl-L-methionine + Precorrin 4 <=> S-Adenosyl-L-homocysteine + Precorrin 5 (R05181, EC 2.1.1.133). Catalysed by precorrin-4/cobalt-precorrin-4 C11-methyltransferase: cobM.
  Precorrin 5 => Precorrin 6X. Precorrin 6X + Acetate + S-Adenosyl-L-homocysteine <=> Precorrin 5 + S-Adenosyl-L-methionine + H2O (R05219, EC 2.1.1.152). Catalysed by precorrin-6A synthase: cobF (SCMC78_09370).
  Malonyl-[acp] methyl ester => 3-Ketoglutaryl-[acp] methyl ester. Malonyl-[acp] methyl ester + Malonyl-[acyl-carrier protein] <=> 3-Ketoglutaryl-[acp] methyl ester + CO2 + Acyl-carrier protein (R10115, EC 2.3.1.179). Catalysed by 3-oxoacyl-[acyl-carrier-protein] synthase II: fabF (SCMC78_09960), SCMC78_53230.
  Glutaryl-[acp] methyl ester => 3-Ketopimeloyl-[acp] methyl ester. Glutaryl-[acp] methyl ester + Malonyl-[acyl-carrier protein] <=> 3-Ketopimeloyl-[acp] methyl ester + CO2 + Acyl-carrier protein (R10119, EC 2.3.1.179). Catalysed by 3-oxoacyl-[acyl-carrier-protein] synthase II: fabF, SCMC78_53230.
  2,5-Diamino-6-(5-phospho-D-ribosylamino)pyrimidin-4(3H)-one => 5-Amino-6-(5'-phosphoribosylamino)uracil. 2,5-Diamino-6-(5-phospho-D-ribosylamino)pyrimidin-4(3H)-one + H2O <=> 5-Amino-6-(5'-phosphoribosylamino)uracil + Ammonia (R03459, EC 3.5.4.26). Catalysed by diaminohydroxyphosphoribosylaminopyrimidine deaminase / 5-amino-6-(5-phosphoribosylamino)uracil reductase: ribD (SCMC78_64550).
  5-Amino-6-(5'-phosphoribosylamino)uracil => 5-Amino-6-(5'-phospho-D-ribitylamino)uracil. 5-Amino-6-(5'-phospho-D-ribitylamino)uracil + NADP+ <=> 5-Amino-6-(5'-phosphoribosylamino)uracil + NADPH + H+ (R03458, EC 1.1.1.193). Catalysed by diaminohydroxyphosphoribosylaminopyrimidine deaminase / 5-amino-6-(5-phosphoribosylamino)uracil reductase: ribD.
  5-Amino-6-(1-D-ribitylamino)uracil + L-3,4-Dihydroxybutan-2-one 4-phosphate => 6,7-Dimethyl-8-(D-ribityl)lumazine. 5-Amino-6-(1-D-ribitylamino)uracil + L-3,4-Dihydroxybutan-2-one 4-phosphate <=> 6,7-Dimethyl-8-(D-ribityl)lumazine + 2 H2O + Orthophosphate (R04457, EC 2.5.1.78). Catalysed by 6,7-dimethyl-8-ribityllumazine synthase: ribH (SCMC78_64590).
  Aminoimidazole ribotide => 4-Amino-2-methyl-5-(phosphooxymethyl)pyrimidine. Aminoimidazole ribotide + S-Adenosyl-L-methionine <=> 4-Amino-2-methyl-5-(phosphooxymethyl)pyrimidine + 5'-Deoxyadenosine + L-Methionine + Formate + CO (R03472, EC 4.1.99.17). Catalysed by phosphomethylpyrimidine synthase: thiC (SCMC78_35840).
  4-Amino-5-hydroxymethyl-2-methylpyrimidine diphosphate + 2-(2-Carboxy-4-methylthiazol-5-yl)ethyl phosphate => Thiamin monophosphate. 4-Amino-5-hydroxymethyl-2-methylpyrimidine diphosphate + 2-(2-Carboxy-4-methylthiazol-5-yl)ethyl phosphate <=> Thiamin monophosphate + Diphosphate + CO2 (R10712, EC 2.5.1.3). Catalysed by thiamine-phosphate pyrophosphorylase: thiE (SCMC78_56550).
  Cob(II)yrinate a,c diamide => Adenosyl cobyrinate a,c diamide. 2 ATP + 2 Cob(II)yrinate a,c diamide + [Reduced NADPH---hemoprotein reductase] <=> 2 Triphosphate + 2 Adenosyl cobyrinate a,c diamide + [Oxidized NADPH---hemoprotein reductase] (R12184, EC 2.5.1.17). Catalysed by cob(I)alamin adenosyltransferase: cobO (SCMC78_59140).
  Adenosyl cobyrinate hexaamide => Adenosyl cobinamide. ATP + Adenosyl cobyrinate hexaamide + (R)-1-Aminopropan-2-ol <=> ADP + Orthophosphate + Adenosyl cobinamide (R07302, EC 6.3.1.10). Catalysed by adenosylcobinamide-phosphate synthase: SCMC78_59170.
  Adenosyl cobyrinate hexaamide => Adenosyl cobinamide phosphate. Adenosyl cobyrinate hexaamide + D-1-Aminopropan-2-ol O-phosphate + ATP <=> Adenosyl cobinamide phosphate + ADP + Orthophosphate (R06529, EC 6.3.1.10). Catalysed by adenosylcobinamide-phosphate synthase: SCMC78_59170.
  Dimethylbenzimidazole => N1-(5-Phospho-alpha-D-ribosyl)-5,6-dimethylbenzimidazole. Nicotinate D-ribonucleotide + Dimethylbenzimidazole <=> Nicotinate + N1-(5-Phospho-alpha-D-ribosyl)-5,6-dimethylbenzimidazole + H+ (R04148, EC 2.4.2.21). Catalysed by nicotinate-nucleotide--dimethylbenzimidazole phosphoribosyltransferase: SCMC78_63560.
  Coproporphyrinogen III => Coproporphyrin III. Coproporphyrinogen III + 3 Oxygen <=> Coproporphyrin III + 3 Hydrogen peroxide (R04178, EC 1.3.3.15). Catalysed by protoporphyrinogen/coproporphyrinogen III oxidase: hemG.
  3-Hydroxy-L-kynurenine => 3-Hydroxyanthranilate. 3-Hydroxy-L-kynurenine + H2O <=> 3-Hydroxyanthranilate + L-Alanine (R02668, EC 3.7.1.3). Catalysed by kynureninase: kynU (SCMC78_32990).
  Glycine => Iminoglycine. Glycine + Oxygen <=> Iminoglycine + Hydrogen peroxide (R07463, EC 1.4.3.19). Catalysed by glycine oxidase: thiO (SCMC78_56510).
  Glycine => 5-Aminolevulinate. Succinyl-CoA + Glycine <=> 5-Aminolevulinate + CoA + CO2 (R00830, EC 2.3.1.37). Catalysed by 5-aminolevulinate synthase: hemA (SCMC78_36570).
  7,8-Dihydroneopterin => 6-(Hydroxymethyl)-7,8-dihydropterin. 7,8-Dihydroneopterin <=> Glycolaldehyde + 6-(Hydroxymethyl)-7,8-dihydropterin (R03504, EC 4.1.2.25). Catalysed by 7,8-dihydroneopterin aldolase/epimerase/oxygenase: folB (SCMC78_41130).
  6-(Hydroxymethyl)-7,8-dihydropterin => Dihydropteroate. 6-(Hydroxymethyl)-7,8-dihydropterin + 4-Aminobenzoate <=> Dihydropteroate + H2O (R03066, EC 2.5.1.15). Catalysed by dihydropteroate synthase: folP_2 (SCMC78_41150).
  6-Hydroxymethyl-7,8-dihydropterin diphosphate => Dihydropteroate. 6-Hydroxymethyl-7,8-dihydropterin diphosphate + 4-Aminobenzoate <=> Diphosphate + Dihydropteroate (R03067, EC 2.5.1.15). Catalysed by dihydropteroate synthase: folP_2.
  D-Glucose 1-phosphate => UDP-glucose. UTP + D-Glucose 1-phosphate <=> Diphosphate + UDP-glucose (R00289, EC 2.7.7.9). Catalysed by UTP--glucose-1-phosphate uridylyltransferase: galU (SCMC78_43660).
  2-Oxo-3-hydroxy-4-phosphobutanoate <=> O-Phospho-4-hydroxy-L-threonine. O-Phospho-4-hydroxy-L-threonine + 2-Oxoglutarate <=> 2-Oxo-3-hydroxy-4-phosphobutanoate + L-Glutamate (R05085, EC 2.6.1.52). Catalysed by phosphoserine aminotransferase: serC (SCMC78_29160).
  L-Glutamine => Carbamoyl phosphate. 2 ATP + L-Glutamine + HCO3- + H2O <=> 2 ADP + Orthophosphate + L-Glutamate + Carbamoyl phosphate (R00575, EC 6.3.5.5). Catalysed by carbamoyl-phosphate synthase large subunit: carB (SCMC78_64280); carbamoyl-phosphate synthase small subunit: carA (SCMC78_64270).
  Orotate + 5-Phospho-alpha-D-ribose 1-diphosphate => Orotidine 5'-phosphate. Orotidine 5'-phosphate + Diphosphate <=> Orotate + 5-Phospho-alpha-D-ribose 1-diphosphate (R01870, EC 2.4.2.10). Catalysed by orotate phosphoribosyltransferase: pyrE (SCMC78_33050).
  Orotidine 5'-phosphate => UMP. Orotidine 5'-phosphate <=> UMP + CO2 (R00965, EC 4.1.1.23). Catalysed by orotidine-5'-phosphate decarboxylase: pyrF (SCMC78_64300).
  (2S)-Lactyl-2-diphospho-5'-guanosine + 7,8-Didemethyl-8-hydroxy-5-deazariboflavin => Coenzyme F420-0. 7,8-Didemethyl-8-hydroxy-5-deazariboflavin + (2S)-Lactyl-2-diphospho-5'-guanosine <=> Coenzyme F420-0 + GMP (R09398, EC 2.7.8.28). Catalysed by LPPG:FO 2-phospho-L-lactate transferase: cofD (SCMC78_46600).
  7,8-Diaminononanoate => Dethiobiotin. ATP + 7,8-Diaminononanoate + CO2 <=> ADP + Orthophosphate + Dethiobiotin (R03182, EC 6.3.3.3). Catalysed by dethiobiotin synthetase: bioD (SCMC78_66260).
  Dethiobiotin => Biotin. Dethiobiotin + Sulfur donor + 2 S-Adenosyl-L-methionine + 2 e- + 2 H+ <=> Biotin + 2 L-Methionine + 2 5'-Deoxyadenosine (R01078, EC 2.8.1.6). Catalysed by biotin synthase: bioB (SCMC78_66280).
  3-[(1-Carboxyvinyl)oxy]benzoate => 6-Amino-6-deoxyfutalosine. S-Adenosyl-L-methionine + 3-[(1-Carboxyvinyl)oxy]benzoate + H2O <=> 6-Amino-6-deoxyfutalosine + L-Methionine + HCO3- (R10667, EC 2.5.1.120). Catalysed by aminodeoxyfutalosine synthase: mqnE (SCMC78_42310).
  Dehypoxanthine futalosine => Cyclic dehypoxanthine futalosine. Dehypoxanthine futalosine + S-Adenosyl-L-methionine <=> Cyclic dehypoxanthine futalosine + 5'-Deoxyadenosine + L-Methionine (R08588, EC 1.21.98.1). Catalysed by cyclic dehypoxanthinyl futalosine synthase: mqnC (SCMC78_28000).
  (2R)-O-Phospho-3-sulfolactate => (2R)-3-Sulfolactate. (2R)-O-Phospho-3-sulfolactate + H2O <=> (2R)-3-Sulfolactate + Orthophosphate (R05789, EC 3.1.3.71). Catalysed by 2-phosphosulfolactate phosphatase: SCMC78_03800.
  (8S)-3',8-Cyclo-7,8-dihydroguanosine 5'-triphosphate => Precursor Z. (8S)-3',8-Cyclo-7,8-dihydroguanosine 5'-triphosphate + H2O <=> Precursor Z + Diphosphate (R11372, EC 4.6.1.17). Catalysed by cyclic pyranopterin monophosphate synthase: moaC (SCMC78_43680).
  3-Aminopropanal => beta-Alanine. 3-Aminopropanal + NAD+ + H2O <=> beta-Alanine + NADH + H+ (R00904, EC 1.2.1.3). Catalysed by aldehyde dehydrogenase (NAD+): SCMC78_24620, SCMC78_53970.
  8-Amino-7-(carboxyamino)nonanoate => Dethiobiotin. 8-Amino-7-(carboxyamino)nonanoate + ATP <=> Dethiobiotin + ADP + Orthophosphate (R12934, EC 6.3.3.3). Catalysed by dethiobiotin synthetase: bioD.
  Tetrahydrofolate => 5,10-Methylenetetrahydrofolate. 5,10-Methylenetetrahydrofolate + Glycine + H2O <=> Tetrahydrofolate + L-Serine (R00945, EC 2.1.2.1). Catalysed by glycine hydroxymethyltransferase: SCMC78_19810.
  L-Glutamate => gamma-L-Glutamyl-L-cysteine. ATP + L-Glutamate + L-Cysteine <=> ADP + Orthophosphate + gamma-L-Glutamyl-L-cysteine (R00894, EC 6.3.2.2). Catalysed by glutamate---cysteine ligase: egtA (SCMC78_04150).
  D-Ribose 5-phosphate + D-Glyceraldehyde 3-phosphate + L-Glutamine => Pyridoxal phosphate. D-Ribose 5-phosphate + D-Glyceraldehyde 3-phosphate + L-Glutamine <=> Pyridoxal phosphate + L-Glutamate + 3 H2O + Orthophosphate (R10089, EC 4.3.3.6). Catalysed by pyridoxal 5'-phosphate synthase pdxS subunit: pdxS (SCMC78_63850); pyridoxal 5'-phosphate synthase pdxT subunit: pdxT (SCMC78_63860).
  Phylloquinone => Phylloquinol. Phylloquinone + NADH + H+ <=> Phylloquinol + NAD+ (R03816, EC 1.6.5.2). Catalysed by NAD(P)H dehydrogenase (quinone): wrbA (SCMC78_40980).
  GTP => 7,8-Dihydroneopterin 3'-triphosphate. GTP + H2O <=> 7,8-Dihydroneopterin 3'-triphosphate + Formate (R00424, EC 3.5.4.16). Catalysed by GTP cyclohydrolase IA: folE (SCMC78_41090).
  4-Methyl-5-(2-phosphooxyethyl)thiazole + 4-Amino-5-hydroxymethyl-2-methylpyrimidine diphosphate => Thiamin monophosphate. 4-Amino-5-hydroxymethyl-2-methylpyrimidine diphosphate + 4-Methyl-5-(2-phosphooxyethyl)thiazole <=> Diphosphate + Thiamin monophosphate (R03223, EC 2.5.1.3). Catalysed by thiamine-phosphate pyrophosphorylase: thiE.
  Menaquinone => Menaquinol. Menaquinone + H+ + NADH <=> Menaquinol + NAD+ (R02964, EC 1.6.5.2). Catalysed by NAD(P)H dehydrogenase (quinone): wrbA.
  Enzyme N6-(dihydrolipoyl)lysine <=> Enzyme N6-(lipoyl)lysine. Enzyme N6-(dihydrolipoyl)lysine + NAD+ <=> Enzyme N6-(lipoyl)lysine + NADH + H+ (R07618, EC 1.8.1.4). Catalysed by dihydrolipoyl dehydrogenase: lpdA_1 (SCMC78_11960), lpdA_2 (SCMC78_55690).
  L-Methionine => S-Adenosyl-L-methionine. Orthophosphate + Diphosphate + S-Adenosyl-L-methionine <=> ATP + L-Methionine + H2O (R00177, EC 2.5.1.6). Catalysed by S-adenosylmethionine synthetase: metK_1 (SCMC78_30170), metK_2 (SCMC78_64350).
  Cob(I)alamin => Cobamide coenzyme. ATP + Cob(I)alamin <=> Triphosphate + Cobamide coenzyme (R01492, EC 2.5.1.17). Catalysed by cob(I)alamin adenosyltransferase: cobO.

## Other genes on the map
  folK (SCMC78_41120): 2-amino-4-hydroxy-6-hydroxymethyldihydropteridine diphosphokinase [K00950; EC 2.7.6.3]

## Modules complete in this genome
  Riboflavin biosynthesis, plants and bacteria, GTP => riboflavin/FMN/FAD (M00125)
  Adenine ribonucleotide biosynthesis, IMP => ADP,ATP (M00049)
  Coenzyme A biosynthesis, pantothenate => CoA (M00120)
  Heme biosynthesis, plants and bacteria, glutamate => heme (M00121)
  Cobalamin biosynthesis, cobyrinate a,c-diamide => cobalamin (M00122)
  Biotin biosynthesis, pimeloyl-ACP/CoA => biotin (M00123)
  Lipoic acid biosynthesis, plants and bacteria, octanoyl-ACP => dihydrolipoyl-E2/H (M00881)
  Pyridoxal phosphate biosynthesis, R5P + glyceraldehyde-3P + glutamine => pyridoxal-P (M00916)
